# Acarbose and validamycin biosynthesis - Corynebacterium pseudotuberculosis I19
KEGG pathway cpx00525
Organism: Corynebacterium pseudotuberculosis I19 (Prokaryotes > Bacteria > Actinomycetota > Corynebacterium)
The steps and any description are KEGG's general ones. This genome's genes are matched to them by orthology.
Class: Metabolism > Biosynthesis of other secondary metabolites

Reactions:
  D-Glucose 1-phosphate => dTDP-glucose. dTTP + D-Glucose 1-phosphate <=> Diphosphate + dTDP-glucose (R02328, EC 2.7.7.24). Catalysed by glucose-1-phosphate thymidylyltransferase: rfbA (CPI19_01200).
  dTDP-glucose => dTDP-4-oxo-6-deoxy-D-glucose. dTDP-glucose <=> dTDP-4-oxo-6-deoxy-D-glucose + H2O (R06513, EC 4.2.1.46). Catalysed by dTDP-glucose 4,6-dehydratase: rfbB (CPI19_01210).
